One subsystem of AGORA2 Parascardovia denticolens IPLA 20019, a genome-scale metabolic model of Parascardovia denticolens IPLA 20019, version 2.01: 3 reactions and 3 genes.
Reactions are grouped by the subsystem they have in other AGORA2 strains.

- L-arabinose <=> L-Ribulose in the cytoplasm. L-arabinose isomerase (EC 5.3.1.4), encoded by A200_RS00635. MetaNetX MNXR5440.
- 2-Dehydro-3-deoxy-D-gluconate + ATP => 2-Dehydro-3-deoxy-D-gluconate 6-phosphate + ADP + proton in the cytoplasm. 2-dehydro-3-deoxygluconokinase (EC 2.7.1.178, 2.7.1.45), encoded by A200_RS05650.
- L-Ribulose 5-phosphate <=> D-xylulose 5-phosphate(2-) in the cytoplasm. L-ribulose-phosphate 4-epimerase (EC 5.1.3.4), encoded by A200_RS00640. MetaNetX MNXR4588.

Subsystem: Pentose and glucuronate interconversions